PWY-8427 in an organism or community that the file does not name
Subsystem of TRUNC_070 (petemeng/metagenomics-best-practices), a genome-scale metabolic model of an organism or community that the file does not name. It holds 44 reactions and 6 genes.

reaction | equation | compartment | EC | gene rule | PMID
rxn05329_c0: (3R)-3-Hydroxybutanoyl-[acyl-carrier-protein] hydro-lyase | (R)-3-Hydroxybutanoyl-[acyl-carrier protein] → H2O + But-2-enoyl-[acyl-carrier protein] | cytosol | 4.2.1.59 | TRUNC_070__k141_38121_33 | -
rxn07981_c0: 3-hydroxyacyl-[acyl-carrier-protein] dehydratase (n-C4:0) | (R)-3-Hydroxyacyl-[acyl-carrier protein] ⇌ H2O + But-2-enoyl-[acyl-carrier protein] | cytosol | 4.2.1.59 | TRUNC_070__k141_38121_33 | -
rxn05330_c0: (3R)-3-Hydroxybutanoyl-[acyl-carrier-protein] hydro-lyase | D-3-Hydroxyhexanoyl-[acp] ⇌ H2O + (2E)-Hexenoyl-[acp] | cytosol | 2.3.1.85, 2.3.1.86 | TRUNC_070__k141_30242_2 or TRUNC_070__k141_31794_20 or TRUNC_070__k141_38121_33 or TRUNC_070__k141_45374_28 or TRUNC_070__k141_56029_38 | -
rxn05332_c0: (3R)-3-Hydroxypalmitoyl-[acyl-carrier-protein] hydro-lyase | R-3-hydroxypalmitoyl-acyl-carrierprotein- ⇌ H2O + (2E)-Hexadecenoyl-[acp] | cytosol | 2.3.1.85, 2.3.1.86 | TRUNC_070__k141_30242_2 or TRUNC_070__k141_31794_20 or TRUNC_070__k141_38121_33 or TRUNC_070__k141_45374_28 or TRUNC_070__k141_56029_38 | -
rxn05334_c0: (3R)-3-Hydroxybutanoyl-[acyl-carrier-protein] hydro-lyase | (R)-3-Hydroxyoctanoyl-[acyl-carrier protein] → H2O + (2E)-Octenoyl-[acp] | cytosol | 2.3.1.85, 2.3.1.86 | TRUNC_070__k141_30242_2 or TRUNC_070__k141_31794_20 or TRUNC_070__k141_38121_33 or TRUNC_070__k141_45374_28 or TRUNC_070__k141_56029_38 | -
rxn05335_c0: (3R)-3-Hydroxypalmitoyl-[acyl-carrier-protein] hydro-lyase | HMA ⇌ H2O + (2E)-Tetradecenoyl-[acp] | cytosol | 2.3.1.85, 2.3.1.86 | TRUNC_070__k141_30242_2 or TRUNC_070__k141_31794_20 or TRUNC_070__k141_38121_33 or TRUNC_070__k141_45374_28 or TRUNC_070__k141_56029_38 | -
rxn05336_c0: (3R)-3-Hydroxypalmitoyl-[acyl-carrier-protein]:NADP+ oxidoreductase | NADP + R-3-hydroxypalmitoyl-acyl-carrierprotein- ⇌ H+ + NADPH + 3-oxohexadecanoyl-acp | cytosol | 2.3.1.85, 2.3.1.86 | TRUNC_070__k141_30242_2 or TRUNC_070__k141_31794_20 or TRUNC_070__k141_45374_17 or TRUNC_070__k141_45374_28 or TRUNC_070__k141_56029_38 | -
rxn05337_c0: (3R)-3-Hydroxyhexanoyl-[acyl-carrier-protein]:NADP+ oxidoreductase | NADP + D-3-Hydroxyhexanoyl-[acp] ⇌ H+ + NADPH + 3-Oxohexanoyl-[acp] | cytosol | 2.3.1.85, 2.3.1.86 | TRUNC_070__k141_30242_2 or TRUNC_070__k141_31794_20 or TRUNC_070__k141_45374_17 or TRUNC_070__k141_45374_28 or TRUNC_070__k141_56029_38 | -
rxn05338_c0: (3R)-3-Hydroxydecanoyl-[acyl-carrier-protein]:NADP+ oxidoreductase | H+ + NADPH + 3-oxodecanoyl-acp → NADP + (R)-3-Hydroxydecanoyl-[acyl-carrier protein] | cytosol | 2.3.1.85, 2.3.1.86 | TRUNC_070__k141_30242_2 or TRUNC_070__k141_31794_20 or TRUNC_070__k141_45374_17 or TRUNC_070__k141_45374_28 or TRUNC_070__k141_56029_38 | -
rxn05333_c0: (3R)-3-Hydroxybutanoyl-[acyl-carrier-protein] hydro-lyase | (R)-3-Hydroxydecanoyl-[acyl-carrier protein] ⇌ H2O + (2E)-Decenoyl-[acp] | cytosol | 2.3.1.85, 2.3.1.86 | TRUNC_070__k141_30242_2 or TRUNC_070__k141_31794_20 or TRUNC_070__k141_38121_33 or TRUNC_070__k141_45374_28 or TRUNC_070__k141_56029_38 | -
rxn05339_c0: (3R)-3-Hydroxybutanoyl-[acyl-carrier protein]:NADP+ oxidoreductase | NADP + (R)-3-Hydroxybutanoyl-[acyl-carrier protein] ⇌ H+ + NADPH + Acetoacetyl-ACP | cytosol | 2.3.1.85, 2.3.1.86 | TRUNC_070__k141_30242_2 or TRUNC_070__k141_31794_20 or TRUNC_070__k141_45374_17 or TRUNC_070__k141_45374_28 or TRUNC_070__k141_56029_38 | -
rxn05340_c0: (3R)-3-Hydroxydodecanoyl-[acyl-carrier-protein]:NADP+ oxidoreductase | NADP + D-3-Hydroxydodecanoyl-[acp] ⇌ H+ + NADPH + 3-oxododecanoyl-acp | cytosol | 2.3.1.85, 2.3.1.86 | TRUNC_070__k141_30242_2 or TRUNC_070__k141_31794_20 or TRUNC_070__k141_45374_17 or TRUNC_070__k141_45374_28 or TRUNC_070__k141_56029_38 | -
rxn05341_c0: (3R)-3-Hydroxyoctanoyl-[acyl-carrier-protein]:NADP+ oxidoreductase | NADP + (R)-3-Hydroxyoctanoyl-[acyl-carrier protein] ⇌ H+ + NADPH + 3-oxooctanoyl-acp | cytosol | 2.3.1.85, 2.3.1.86 | TRUNC_070__k141_30242_2 or TRUNC_070__k141_31794_20 or TRUNC_070__k141_45374_17 or TRUNC_070__k141_45374_28 or TRUNC_070__k141_56029_38 | -
rxn05342_c0: (3R)-3-Hydroxytetradecanoyl-[acyl-carrier-protein]:NADP+ oxidoreductase | NADP + HMA ⇌ H+ + NADPH + 3-oxotetradecanoyl-acp | cytosol | 2.3.1.85, 2.3.1.86 | TRUNC_070__k141_30242_2 or TRUNC_070__k141_31794_20 or TRUNC_070__k141_45374_17 or TRUNC_070__k141_45374_28 or TRUNC_070__k141_56029_38 | -
rxn05360_c0: 4-methyl-3-oxo-hexanoyl-ACP:NADP+ oxidoreductase | H+ + NADPH + 4-methyl-3-oxo-hexanoyl-ACP ⇌ NADP + 4-methyl-3-hydroxy-hexanoyl-ACP | cytosol | 1.1.1.100 | TRUNC_070__k141_45374_17 | -
rxn05364_c0: 6-methyl-3-oxo-octanoyl-ACP:NADP+ oxidoreductase | H+ + NADPH + 6-methyl-3-oxo-octanoyl-ACP ⇌ NADP + 6-methyl-3-hydroxy-octanoyl-ACP | cytosol | 1.1.1.100 | TRUNC_070__k141_45374_17 | -
rxn05368_c0: 8-methyl-3-oxo-decanoyl-ACP:NADP+ oxidoreductase | H+ + NADPH + 8-methyl-3-oxo-decanoyl-ACP ⇌ NADP + 8-methyl-3-hydroxy-decanoyl-ACP | cytosol | 1.1.1.100 | TRUNC_070__k141_45374_17 | -
rxn05372_c0: 10-methyl-3-oxo-dodecanoyl-ACP:NADP+ oxidoreductase | H+ + NADPH + 10-methyl-3-oxo-dodecanoyl-ACP ⇌ NADP + 10-methyl-3-hydroxy-dodecanoyl-ACP | cytosol | 1.1.1.100 | TRUNC_070__k141_45374_17 | -
rxn05376_c0: 12-methyl-3-oxo-tetra-decanoyl-ACP:NADP+ oxidoreductase | H+ + NADPH + 12-methyl-3-oxo-tetra-decanoyl-ACP ⇌ NADP + 12-methyl-3-hydroxy-tetra-decanoyl-ACP | cytosol | 1.1.1.100 | TRUNC_070__k141_45374_17 | -
rxn05380_c0: 14-methyl-3-oxo-hexa-decanoyl-ACP:NADP+ oxidoreductase | H+ + NADPH + 14-methyl-3-oxo-hexa-decanoyl-ACP ⇌ NADP + 14-methyl-3-hydroxy-hexa-decanoyl-ACP | cytosol | 1.1.1.100 | TRUNC_070__k141_45374_17 | -
rxn05385_c0: 5-methyl-3-oxo-hexanoyl-ACP:NADP+ oxidoreductase | H+ + NADPH + 5-methyl-3-oxo-hexanoyl-ACP ⇌ NADP + 5-methyl-3-hydroxy-hexanoyl-ACP | cytosol | 1.1.1.100 | TRUNC_070__k141_45374_17 | -
rxn05389_c0: 7-methyl-3-oxo-octanoyl-ACP:NADP+ oxidoreductase | H+ + NADPH + 7-methyl-3-oxo-octanoyl-ACP ⇌ NADP + 7-methyl-3-hydroxy-octanoyl-ACP | cytosol | 1.1.1.100 | TRUNC_070__k141_45374_17 | -
rxn05393_c0: 9-methyl-3-oxo-decanoyl-ACP:NADP+ oxidoreductase | H+ + NADPH + 9-methyl-3-oxo-decanoyl-ACP ⇌ NADP + 9-methyl-3-hydroxy-decanoyl-ACP | cytosol | 1.1.1.100 | TRUNC_070__k141_45374_17 | -
rxn05397_c0: 11-methyl-3-oxo-dodecanoyl-ACP:NADP+ oxidoreductase | H+ + NADPH + 11-methyl-3-oxo-dodecanoyl-ACP ⇌ NADP + 11-methyl-3-hydroxy-dodecanoyl-ACP | cytosol | 1.1.1.100 | TRUNC_070__k141_45374_17 | -
rxn05401_c0: 13-methyl-3-oxo-tetra-decanoyl-ACP:NADP+ oxidoreductase | H+ + NADPH + 13-methyl-3-oxo-tetra-decanoyl-ACP ⇌ NADP + 13-methyl-3-hydroxy-tetra-decanoyl-ACP | cytosol | 1.1.1.100 | TRUNC_070__k141_45374_17 | -
rxn05405_c0: 15-methyl-3-oxo-hexa-decanoyl-ACP:NADP+ oxidoreductase | H+ + NADPH + 15-methyl-3-oxo-hexa-decanoyl-ACP ⇌ NADP + 15-methyl-3-hydroxy-hexa-decanoyl-ACP | cytosol | 1.1.1.100 | TRUNC_070__k141_45374_17 | -
rxn05410_c0: 4-methyl-3-oxo-pentanoyl-ACP:NADP+ oxidoreductase | H+ + NADPH + 4-methyl-3-oxo-pentanoyl-ACP ⇌ NADP + 4-methyl-3-hydroxy-pentanoyl-ACP | cytosol | 1.1.1.100 | TRUNC_070__k141_45374_17 | -
rxn05414_c0: 6-methyl-3-oxo-heptanoyl-ACP:NADP+ oxidoreductase | H+ + NADPH + 6-methyl-3-oxo-heptanoyl-ACP ⇌ NADP + 6-methyl-3-hydroxy-heptanoyl-ACP | cytosol | 1.1.1.100 | TRUNC_070__k141_45374_17 | -
rxn05418_c0: 8-methyl-3-oxo-nonanoyl-ACP:NADP+ oxidoreductase | H+ + NADPH + 8-methyl-3-oxo-nonanoyl-ACP ⇌ NADP + 8-methyl-3-hydroxy-nonanoyl-ACP | cytosol | 1.1.1.100 | TRUNC_070__k141_45374_17 | -
rxn05422_c0: 10-methyl-3-oxo-undecanoyl-ACP:NADP+ oxidoreductase | H+ + NADPH + 10-methyl-3-oxo-undecanoyl-ACP ⇌ NADP + 10-methyl-3-hydroxy-undecanoyl-ACP | cytosol | 1.1.1.100 | TRUNC_070__k141_45374_17 | -
rxn05426_c0: 12-methyl-3-oxo-tridecanoyl-ACP:NADP+ oxidoreductase | H+ + NADPH + 12-methyl-3-oxo-tridecanoyl-ACP ⇌ NADP + 12-methyl-3-hydroxy-tridecanoyl-ACP | cytosol | 1.1.1.100 | TRUNC_070__k141_45374_17 | -
rxn05430_c0: 14-methyl-3-oxo-pentadecanoyl-ACP:NADP+ oxidoreductase | H+ + NADPH + 14-methyl-3-oxo-pentadecanoyl-ACP ⇌ NADP + 14-methyl-3-hydroxy-pentadecanoyl-ACP | cytosol | 1.1.1.100 | TRUNC_070__k141_45374_17 | -
rxn05461_c0: 3-Hydroxyoctodecanoyl-ACP:NADP+ oxidoreductase | H+ + NADPH + 3-Oxooctodecanoyl-ACP ⇌ NADP + 3-Hydroxyoctodecanoyl-ACP | cytosol | 1.1.1.100 | TRUNC_070__k141_45374_17 | -
rxn06698_c0: (3R)-3-Hydroxypalmitoyl-[acyl-carrier protein] hydro-lyase | R-3-hydroxypalmitoyl-acyl-carrierprotein- ⇌ H2O + 2-Hexadecenoyl-[acyl-carrier protein] | cytosol | 4.2.1.59 | TRUNC_070__k141_38121_33 | -
rxn07987_c0: 3-oxoacyl-[acyl-carrier-protein] reductase (n-C12:1) | H+ + NADPH + 3-oxo-cis-dodec-5-enoyl-[acyl-carrier protein] ⇌ NADP + (R)-3-hydroxy-cis-dodec-5-enoyl-[acyl-carrier protein] | cytosol | 1.1.1.100 | TRUNC_070__k141_45374_17 | -
rxn07976_c0: 3-hydroxyacyl-[acyl-carrier-protein] dehydratase (n-C12:1) | (R)-3-hydroxy-cis-dodec-5-enoyl-[acyl-carrier protein] → H2O + trans-3-cis-5-dodecenoyl-[acyl-carrier protein] | cytosol | 4.2.1.59 | TRUNC_070__k141_38121_33 | -
rxn07989_c0: 3-oxoacyl-[acyl-carrier-protein] reductase (n-C14:1) | H+ + NADPH + 3-oxo-cis-myristol-7-eoyl-[acyl-carrier protein] ⇌ NADP + (R)-3-hydroxy-cis-myristol-7-eoyl-[acyl-carrier protein] | cytosol | 1.1.1.100 | TRUNC_070__k141_45374_17 | -
rxn07977_c0: 3-hydroxyacyl-[acyl-carrier-protein] dehydratase (n-C14:1) | (R)-3-hydroxy-cis-myristol-7-eoyl-[acyl-carrier protein] → H2O + trans-3-cis-7-myristoleoyl-[acyl-carrier protein] | cytosol | 4.2.1.59 | TRUNC_070__k141_38121_33 | -
rxn07991_c0: 3-oxoacyl-[acyl-carrier-protein] reductase (n-C16:1) | H+ + NADPH + 3-oxo-cis-palm-9-eoyl-[acyl-carrier protein] ⇌ NADP + (R)-3-hydroxy-cis-palm-9-eoyl-[acyl-carrier protein] | cytosol | 1.1.1.100 | TRUNC_070__k141_45374_17 | -
rxn07978_c0: 3-hydroxyacyl-[acyl-carrier-protein] dehydratase (n-C16:1) | (R)-3-hydroxy-cis-palm-9-eoyl-[acyl-carrier protein] → H2O + trans-3-cis-9-palmitoleoyl-[acyl-carrier protein] | cytosol | 4.2.1.59 | TRUNC_070__k141_38121_33 | -
rxn07992_c0: 3-oxoacyl-[acyl-carrier-protein] reductase (n-C18:0) | H+ + NADPH + 3-Oxooctadecanoyl-[acyl-carrier protein] ⇌ NADP + R-3-Hydroxyoctadecanoyl-acyl-carrierprotein- | cytosol | 1.1.1.100 | TRUNC_070__k141_45374_17 | -
rxn07979_c0: 3-hydroxyacyl-[acyl-carrier-protein] dehydratase (n-C18:0) | R-3-Hydroxyoctadecanoyl-acyl-carrierprotein- → H2O + trans-octadec-2-enoyl-[acyl-carrier protein] | cytosol | 4.2.1.59 | TRUNC_070__k141_38121_33 | -
rxn07993_c0: 3-oxoacyl-[acyl-carrier-protein] reductase (n-C18:1) | H+ + NADPH + 3-oxo-cis-vacc-11-enoyl-[acyl-carrier protein] ⇌ NADP + (R)-3-hydroxy-cis-vacc-11-enoyl-[acyl-carrier protein] | cytosol | 1.1.1.100 | TRUNC_070__k141_45374_17 | -
rxn07980_c0: 3-hydroxyacyl-[acyl-carrier-protein] dehydratase (n-C18:1) | (R)-3-hydroxy-cis-vacc-11-enoyl-[acyl-carrier protein] → H2O + trans-3-cis-11-vacceoyl-[acyl-carrier protein] | cytosol | 4.2.1.59 | TRUNC_070__k141_38121_33 | -

Genes: TRUNC_070__k141_38121_33, TRUNC_070__k141_30242_2, TRUNC_070__k141_31794_20, TRUNC_070__k141_45374_28, TRUNC_070__k141_56029_38, TRUNC_070__k141_45374_17